RNA polymerase - Saccharolobus solfataricus SULA
KEGG pathway ssoa03020
Organism: Saccharolobus solfataricus SULA (Prokaryotes > Archaea > Thermoproteota > Saccharolobus)
Derived from the reference map by orthology, which does not show that the pathway is active here.
Class: Genetic Information Processing > Transcription

## Genes
* SULA_1244: DNA-directed RNA polymerase subunit B [K13798; EC 2.7.7.6]
* rpoA1 (SULA_1243): DNA-directed RNA polymerase subunit A' [K03041; EC 2.7.7.6]
* rpoA2 (SULA_1242): DNA-directed RNA polymerase subunit A'' [K03042; EC 2.7.7.6]
* SULA_1089: DNA-directed RNA polymerase subunit D [K03047; EC 2.7.7.6]
* SULA_1311: DNA-directed RNA polymerase subunit L [K03056; EC 2.7.7.6]
* SULA_1437: DNA-directed RNA polymerase [K03049; EC 2.7.7.6]
* SULA_1294: DNA-directed RNA polymerase subunit G [K03052; EC 2.7.7.6]
* SULA_1245: DNA-directed RNA polymerase subunit H [K03053; EC 2.7.7.6]
* SULA_1919: DNA-directed RNA polymerase subunit K [K03055; EC 2.7.7.6]
* SULA_1085: DNA-directed RNA polymerase subunit N [K03058; EC 2.7.7.6]
* SULA_1465: DNA-directed RNA polymerase subunit P [K03059; EC 2.7.7.6]
* SULA_1420: RNA polymerase Rpo13 [K00960; EC 2.7.7.6]
